De Novo Triacylglycerol Biosynthesis TG(i-24:0/10:0/21:0) (SMP0042460, PW043364)

Organism: Homo sapiens
Category: Metabolic

Summary:
A triglyceride (TG, triacylglycerol, TAG, or triacylglyceride) is an ester derived from glycerol and three fatty acids. Triglycerides are the main constituents of body fat in humans and other animals, as well as vegetable fat. They are also present in the blood to enable the bidirectional transference of adipose fat and blood glucose from the liver, and are a major component of human skin oils. (Wikipedia) De novo biosynthesis of triglycerides is also known as the phosphatidic acid pathway, and it is mainly associated with the liver and adipose tissue. All membrane-localized enzymes are coloured dark green in the image. First, dihydroxyacetone phosphate (or glycerone phosphate) from glycolysis is used by the cytosolic enzyme glycerol-3-phosphate dehydrogenase [NAD(+)] to synthesize sn-glycerol 3-phosphate. Second, the mitochondrial outer membrane enzyme glycerol-3-phosphate acyltransferase esterifies an acyl-group to the sn-1 position of sn-glycerol 3-phosphate to form 1-acyl-sn-glycerol 3-phosphate (lysophosphatidic acid or LPA). The next three steps are localized to the endoplasmic reticulum membrane. The enzyme 1-acyl-sn-glycerol-3-phosphate acyltransferase converts LPA into phosphatidic acid (1,2-diacyl-sn-glycerol 3-phosphate) by esterifying an acyl-group to the sn-2 position of the glycerol backbone. Next, magnesium-dependent phosphatidate phosphatase catalyzes the conversion of phosphatidic acid into diacylglycerol. Last, the enzyme diacylglycerol O-acyltransferase synthesizes triacylglycerol from diacylglycerol and a fatty acyl-CoA.

Proteins:
Glycerol-3-phosphate acyltransferase 1, mitochondrial (GPAM, Q9HCL2); Glycerol-3-phosphate dehydrogenase [NAD(+)], cytoplasmic (GPD1, P21695); 1-acyl-sn-glycerol-3-phosphate acyltransferase alpha (AGPAT1, Q99943); Diacylglycerol O-acyltransferase 1 (DGAT1, O75907); Phosphatidate phosphatase LPIN1 (LPIN1, Q14693)

Metabolites:
Coenzyme A; DG(i-24:0/10:0/0:0); Decanoyl-CoA; Dihydroxyacetone phosphate; Glycerol 3-phosphate; Heneicosanoyl-CoA; Hydrogen Ion; Isotetracosanoyl-CoA; LPA(i-24:0/0:0); NAD; NADH; PA(i-24:0/10:0); Phosphate; TG(i-24:0/10:0/21:0); Water

Reactions and transport:
1. NADH + Dihydroxyacetone phosphate + Hydrogen Ion => NAD + Glycerol 3-phosphate; catalysed by Glycerol-3-phosphate dehydrogenase [NAD(+)], cytoplasmic (GPD1)
2. Isotetracosanoyl-CoA + Glycerol 3-phosphate => Coenzyme A + LPA(i-24:0/0:0); catalysed by Glycerol-3-phosphate acyltransferase 1, mitochondrial (GPAM)
3. LPA(i-24:0/0:0) + Decanoyl-CoA => Coenzyme A + PA(i-24:0/10:0); catalysed by 1-acyl-sn-glycerol-3-phosphate acyltransferase alpha (AGPAT1)
4. Water + PA(i-24:0/10:0) => DG(i-24:0/10:0/0:0) + Phosphate; catalysed by Phosphatidate phosphatase LPIN1 (LPIN1)
5. Heneicosanoyl-CoA + DG(i-24:0/10:0/0:0) => Coenzyme A + TG(i-24:0/10:0/21:0); catalysed by Diacylglycerol O-acyltransferase 1 (DGAT1)

Linked pathways:
Glycolysis via Dihydroxyacetone phosphate

References:
PMID 18238778, PMID 21873652, PMID 16214399, PMID 8944226, PMID 24549054, PMID 7772607, PMID 14702039, PMID 17974005